One subsystem of Lu2021-Genome scale metabolic models for yeast species of clade Pichiaceae (rpazuki/Organisms-Of-Interest), a genome-scale metabolic model of an organism or community that the file does not name: 9 reactions and 7 genes.

1. 2-aceto-2-hydroxybutanoate synthase, EC 2.2.1.6
   2-oxobutanoate + H+ + pyruvate -> (S)-2-acetyl-2-hydroxybutanoate + CO2  (mitochondrion)
   Genes: (YCL009C [Komagataella_pastoris@Seq_432] and YMR108W [Komagataella_pastoris@Seq_1476]) or YMR108W [Komagataella_pastoris@Seq_1476]
   Evidence: PMID 8972574

2. acetolactate synthase, EC 2.2.1.6
   H+ + 2 pyruvate -> 2-acetyllactic acid + CO2  (mitochondrion)
   Genes: (YCL009C [Komagataella_pastoris@Seq_432] and YMR108W [Komagataella_pastoris@Seq_1476]) or YMR108W [Komagataella_pastoris@Seq_1476]
   Evidence: PMID 8972574

3. acetyl-CoA C-acetyltransferase, EC 2.3.1.9
   2 acetyl-CoA <-> acetoacetyl-CoA + CoA  (cytoplasm)
   Genes: YPL028W [Komagataella_pastoris@Seq_1569]

4. hydroxymethylglutaryl CoA synthase, EC 2.3.3.10
   acetoacetyl-CoA + acetyl-CoA + H2O -> 3-hydroxy-3-methylglutaryl-CoA + CoA + H+  (cytoplasm)
   Genes: YML126C [Komagataella_pastoris@Seq_2117]

5. acetyl-CoA C-acetyltransferase, EC 2.3.1.9
   2 acetyl-CoA <-> acetoacetyl-CoA + CoA  (mitochondrion)
   Genes: YPL028W [Komagataella_pastoris@Seq_1569]

6. hydroxymethylglutaryl CoA synthase, EC 2.3.3.10
   acetoacetyl-CoA + acetyl-CoA + H2O -> 3-hydroxy-3-methylglutaryl-CoA + CoA + H+  (mitochondrion)
   Genes: YML126C [Komagataella_pastoris@Seq_2117]

7. 4-aminobutyrate transaminase, EC 2.6.1.19
   2-oxoglutarate + gamma-aminobutyrate -> L-glutamate + succinic semialdehyde  (cytoplasm)
   Genes: YGR019W [Komagataella_pastoris@Seq_3489] or YGR019W [Komagataella_pastoris@Seq_4217]
   Evidence: PMID 10590462

8. glutamate decarboxylase, EC 4.1.1.15
   H+ + L-glutamate -> CO2 + gamma-aminobutyrate  (cytoplasm)
   Genes: YMR250W [Komagataella_pastoris@Seq_1955]
   Evidence: PMID 11031268

9. succinate-semialdehyde dehydrogenase (NADP), EC 1.2.1.16
   H2O + NADP(+) + succinic semialdehyde -> 2 H+ + NADPH + succinate  (cytoplasm)
   Genes: YBR006W [Komagataella_pastoris@Seq_1844]
   Evidence: PMID 11031268

Subsystem: Butanoate metabolism